# Sulfur relay system - Flavobacterium sp. CLA17
KEGG pathway flav04122
Organism: Flavobacterium sp. CLA17 (Prokaryotes > Bacteria > Bacteroidota > Flavobacterium)
The steps and any description are KEGG's general ones. This genome's genes are matched to them by orthology.
Only part of this genome's gene assignments is listed here.
Class: Genetic Information Processing > Folding, sorting and degradation

## Genes
  mnmA (HAV12_016910): tRNA-uridine 2-sulfurtransferase [K00566; EC 2.8.1.13]
  thiS (HAV12_020915): sulfur carrier protein [K03154]
  moaA (HAV12_007570): GTP 3',8-cyclase [K03639; EC 4.1.99.22]
  HAV12_020955: HesA/MoeB/ThiF family protein [K21029; EC 2.7.7.80]
  HAV12_007555: HesA/MoeB/ThiF family protein [K21147; EC 2.7.7.80, 2.7.7.-, 2.8.1.11, 2.8.1.-]
